# Polyketide sugar unit biosynthesis - Escherichia coli O44:H18 042 (EAEC)
KEGG pathway elo00523
Organism: Escherichia coli O44:H18 042 (EAEC) (Prokaryotes > Bacteria > Enterobacteria > Escherichia)
Projected from a reference pathway through KEGG orthologs, so not all of it need apply to this organism.
Class: Metabolism > Metabolism of terpenoids and polyketides

[dTDP-L-Rha biosynthesis, Glc-1P => dTDP-L-Rha (module M00793, partly present)]
Step 1: D-Glucose 1-phosphate => dTDP-glucose. dTTP + D-Glucose 1-phosphate <=> Diphosphate + dTDP-glucose (R02328, EC 2.7.7.24). Catalysed by glucose-1-phosphate thymidylyltransferase: rffH (EC042_4166).
Step 2: dTDP-glucose => dTDP-4-oxo-6-deoxy-D-glucose. dTDP-glucose <=> dTDP-4-oxo-6-deoxy-D-glucose + H2O (R06513, EC 4.2.1.46). Catalysed by dTDP-glucose 4,6-dehydratase: rffG (EC042_4165).
Step 3: dTDP-4-oxo-6-deoxy-D-glucose => dTDP-4-dehydro-beta-L-rhamnose. Reaction R06514. No gene is listed for this step.
Step 4: dTDP-4-dehydro-beta-L-rhamnose => dTDP-L-rhamnose. Reaction R02777. No gene is listed for this step.

[Compounds on the reference map, across all species]
D-Glucose 1-phosphate; dTDP-4-dehydro-beta-L-rhamnose; dTDP-glucose; dTDP-6-deoxy-beta-L-talose; dTDP-L-rhamnose; dTDP-4-amino-4,6-dideoxy-D-glucose; dTDP-D-glucuronate; dTDP-3,4-dioxo-2,6-dideoxy-D-glucose; dTDP-D-fucose; dTDP-4-dimethylamino-4,6-dideoxy-5-C-methyl-D-allose; dTDP-4-oxo-5-C-methyl-L-rhamnose; dTDP-4-amino-4,6-dideoxy-5-C-methyl-D-allose; dTDP-4-oxo-6-deoxy-D-glucose; dTDP-3-oxo-6-deoxy-D-glucose; dTDP-3-oxo-4,6-dideoxy-D-glucose; dTDP-3-amino-3,4,6-trideoxy-D-glucose; dTDP-D-desosamine; dTDP-6-deoxy-D-allose; dTDP-3-methyl-4-oxo-2,6-dideoxy-L-allose; dTDP-L-mycarose; Maltol; dTDP-L-megosamine; dTDP-L-olivose; dTDP-L-oleandrose; dTDP-4-oxo-2,6-dideoxy-D-glucose; dTDP-3-amino-3,6-dideoxy-D-glucose; dTDP-4-oxo-6-deoxy-D-allose; dTDP-4-oxo-2,6-dideoxy-L-mannose; dTDP-4-oxo-2,6-dideoxy-D-allose; dTDP-D-mycaminose; dTDP-3-amino-2,3,6-trideoxy-4-keto-D-glucose; dTDP-5-dimethyl-L-lyxose; dTDP-3-oxo-2,6-dideoxy-D-glucose; dTDP-2,6-dideoxy-D-kanosamine; dTDP-D-angolosamine; dTDP-4-oxo-2,3,6-trideoxy-D-glucose; dTDP-4-amino-2,3,4,6-tetradeoxy-D-glucose; dTDP-D-forosamine; dTDP-3-methyl-4-oxo-2,6-dideoxy-D-glucose; dTDP-3-amino-3,6-dideoxy-alpha-D-galactopyranose; dTDP-3-dimethylamino-3,6-dideoxy-alpha-D-galactopyranose; dTDP-3-dehydro-6-deoxy-alpha-D-galactopyranose; dTDP-3-acetamido-3,6-dideoxy-alpha-D-galactopyranose; dTDP-alpha-D-fucofuranose; dTDP-3-O-methyl-4-oxo-2,6-dideoxy-L-mannose; dTDP-3-N,N-dimethylamino-2,3,6-trideoxy-4-keto-D-glucose; dTDP-3-N,N-dimethylamino-4-oxo-2,3,6-trideoxy-L-allose; dTDP-4-hydroxyamino-4,6-dideoxy-alpha-D-glucose; dTDP-4-deoxy-4-thio-alpha-D-digitoxose; dTDP-3-O-methyl-beta-L-rhamnose; dTDP-4-oxo-alpha-D-xylose; dTDP-4-oxo-2-deoxy-alpha-D-pentos-2-ene; dTDP-4-oxo-2-deoxy-beta-L-xylose; dTDP-4-amino-2,4-dideoxy-beta-L-xylose; dTDP-4-methylamino-2,4-dideoxy-beta-L-xylose; dTDP-4-ethylamino-3-O-methyl-2,4-dideoxy-L-threo-pentopyranose; dTDP-3-methyl-4-oxo-alpha-D-ribopyranose; dTDP-madurosamine

[Related pathways]
- Novobiocin biosynthesis; Amino sugar and nucleotide sugar metabolism; Streptomycin biosynthesis
